# 2-Oxocarboxylic acid metabolism - Edwardsiella sp. EA181011
KEGG pathway edw01210
Organism: Edwardsiella sp. EA181011 (Prokaryotes > Bacteria > Enterobacteria > Edwardsiella)
Projected from a reference pathway through KEGG orthologs, so not all of it need apply to this organism.
Only part of this genome's gene assignments is listed here.
Class: Pathway map

[Valine/isoleucine biosynthesis, pyruvate => valine / 2-oxobutanoate => isoleucine (module M00019, complete in this genome)]
(1) Pyruvate => (S)-2-Acetolactate. (S)-2-Acetolactate + CO2 <=> 2 Pyruvate (R00226, EC 2.2.1.6). Catalysed by acetolactate synthase I/II/III large subunit: QY76_02415, QY76_17160; acetolactate synthase I/III small subunit: ilvH (QY76_17155); acetolactate synthase II small subunit: ilvM (QY76_02410).
(2) (S)-2-Acetolactate <=> 3-Hydroxy-3-methyl-2-oxobutanoic acid (R05071, EC 1.1.1.86). Catalysed by ketol-acid reductoisomerase: QY76_02385.
(3) 3-Hydroxy-3-methyl-2-oxobutanoic acid => (R)-2,3-Dihydroxy-3-methylbutanoate. (R)-2,3-Dihydroxy-3-methylbutanoate + NADP+ <=> 3-Hydroxy-3-methyl-2-oxobutanoic acid + NADPH + H+ (R04440, EC 1.1.1.86). Catalysed by ketol-acid reductoisomerase: QY76_02385.
  Alternative to steps 2-3: (S)-2-Acetolactate => (R)-2,3-Dihydroxy-3-methylbutanoate. (R)-2,3-Dihydroxy-3-methylbutanoate + NADP+ <=> (S)-2-Acetolactate + NADPH + H+ (R04439, EC 1.1.1.86). Catalysed by ketol-acid reductoisomerase: QY76_02385.
(4) (R)-2,3-Dihydroxy-3-methylbutanoate => 3-Methyl-2-oxobutanoic acid. (R)-2,3-Dihydroxy-3-methylbutanoate <=> 3-Methyl-2-oxobutanoic acid + H2O (R04441, EC 4.2.1.9). Catalysed by dihydroxy-acid dehydratase: QY76_02400.
(5) 3-Methyl-2-oxobutanoic acid <=> L-Valine. L-Valine + 2-Oxoglutarate <=> 3-Methyl-2-oxobutanoic acid + L-Glutamate (R01214, EC 2.6.1.42). Catalysed by branched-chain amino acid aminotransferase: QY76_02405.
(6) New starting compound: 2-Oxobutanoate => (S)-2-Aceto-2-hydroxybutanoate. Pyruvate + 2-Oxobutanoate <=> (S)-2-Aceto-2-hydroxybutanoate + CO2 (R08648, EC 2.2.1.6). Catalysed by acetolactate synthase I/II/III large subunit: QY76_02415, QY76_17160; acetolactate synthase I/III small subunit: ilvH; acetolactate synthase II small subunit: ilvM.
(7) (S)-2-Aceto-2-hydroxybutanoate <=> (R)-3-Hydroxy-3-methyl-2-oxopentanoate (R05069, EC 1.1.1.86). Catalysed by ketol-acid reductoisomerase: QY76_02385.
(8) (R)-3-Hydroxy-3-methyl-2-oxopentanoate => (R)-2,3-Dihydroxy-3-methylpentanoate. (R)-2,3-Dihydroxy-3-methylpentanoate + NADP+ <=> (R)-3-Hydroxy-3-methyl-2-oxopentanoate + NADPH + H+ (R05068, EC 1.1.1.86). Catalysed by ketol-acid reductoisomerase: QY76_02385.
(9) (R)-2,3-Dihydroxy-3-methylpentanoate => (S)-3-Methyl-2-oxopentanoic acid. (R)-2,3-Dihydroxy-3-methylpentanoate <=> (S)-3-Methyl-2-oxopentanoic acid + H2O (R05070, EC 4.2.1.9). Catalysed by dihydroxy-acid dehydratase: QY76_02400.
(10) (S)-3-Methyl-2-oxopentanoic acid <=> L-Isoleucine. L-Isoleucine + 2-Oxoglutarate <=> (S)-3-Methyl-2-oxopentanoic acid + L-Glutamate (R02199, EC 2.6.1.42). Catalysed by branched-chain amino acid aminotransferase: QY76_02405.

[Citrate cycle, first carbon oxidation, oxaloacetate => 2-oxoglutarate (module M00010, complete in this genome)]
(1) Oxaloacetate + Acetyl-CoA => Citrate. Citrate + CoA <=> Acetyl-CoA + H2O + Oxaloacetate (R00351, EC 2.3.3.1). Catalysed by citrate synthase: gltA (QY76_07575).
(2) Citrate => Isocitrate. Citrate <=> cis-Aconitate + H2O (R01325, EC 4.2.1.3). Catalysed by aconitate hydratase 2 / 2-methylisocitrate dehydratase: QY76_16970. Then: Isocitrate <=> cis-Aconitate + H2O (R01900, EC 4.2.1.3). Catalysed by aconitate hydratase 2 / 2-methylisocitrate dehydratase: QY76_16970. Alternatively: Citrate <=> Isocitrate (R01324, EC 4.2.1.3). Catalysed by aconitate hydratase 2 / 2-methylisocitrate dehydratase: QY76_16970.
(3) Isocitrate => 2-Oxoglutarate. Isocitrate + NADP+ <=> Oxalosuccinate + NADPH + H+ (R01899, EC 1.1.1.42). Catalysed by isocitrate dehydrogenase: QY76_09975. Then: Oxalosuccinate <=> 2-Oxoglutarate + CO2 (R00268, EC 1.1.1.42). Catalysed by isocitrate dehydrogenase: QY76_09975. Alternatively: Isocitrate + NADP+ <=> 2-Oxoglutarate + CO2 + NADPH + H+ (R00267, EC 1.1.1.42). Catalysed by isocitrate dehydrogenase: QY76_09975.

[Ornithine biosynthesis, glutamate => ornithine (module M00028, complete in this genome)]
(1) L-Glutamate => N-Acetyl-L-glutamate. Acetyl-CoA + L-Glutamate <=> CoA + N-Acetyl-L-glutamate (R00259, EC 2.3.1.1). Catalysed by amino-acid N-acetyltransferase: QY76_16755.
(2) N-Acetyl-L-glutamate => N-Acetyl-L-glutamate 5-phosphate. ATP + N-Acetyl-L-glutamate <=> ADP + N-Acetyl-L-glutamate 5-phosphate (R02649, EC 2.7.2.8). Catalysed by acetylglutamate kinase: QY76_03145.
(3) N-Acetyl-L-glutamate 5-phosphate => N-Acetyl-L-glutamate 5-semialdehyde. N-Acetyl-L-glutamate 5-semialdehyde + Orthophosphate + NADP+ <=> N-Acetyl-L-glutamate 5-phosphate + NADPH + H+ (R03443, EC 1.2.1.38). Catalysed by N-acetyl-gamma-glutamyl-phosphate reductase: QY76_03140.
(4) N-Acetyl-L-glutamate 5-semialdehyde => N-Acetylornithine. N-Acetylornithine + 2-Oxoglutarate <=> N-Acetyl-L-glutamate 5-semialdehyde + L-Glutamate (R02283, EC 2.6.1.11). Catalysed by acetylornithine/N-succinyldiaminopimelate aminotransferase: argD (QY76_04235).
(5) N-Acetylornithine => L-Ornithine. N-Acetylornithine + H2O <=> Acetate + L-Ornithine (R00669, EC 3.5.1.16). Catalysed by acetylornithine deacetylase: QY76_03135.

[Leucine biosynthesis, 2-oxoisovalerate => 2-oxoisocaproate (module M00432, complete in this genome)]
(1) 3-Methyl-2-oxobutanoic acid + Acetyl-CoA => alpha-Isopropylmalate. alpha-Isopropylmalate + CoA <=> Acetyl-CoA + 3-Methyl-2-oxobutanoic acid + H2O (R01213, EC 2.3.3.13). Catalysed by 2-isopropylmalate synthase: QY76_17175.
(2) alpha-Isopropylmalate => (2R,3S)-3-Isopropylmalate. alpha-Isopropylmalate <=> 2-Isopropylmaleate + H2O (R03968, EC 4.2.1.33). Catalysed by 3-isopropylmalate/(R)-2-methylmalate dehydratase large subunit: QY76_10355, QY76_17185; 3-isopropylmalate/(R)-2-methylmalate dehydratase small subunit: QY76_10350, leuD (QY76_17190). Then: (2R,3S)-3-Isopropylmalate <=> 2-Isopropylmaleate + H2O (R04001, EC 4.2.1.33). Catalysed by 3-isopropylmalate/(R)-2-methylmalate dehydratase large subunit: QY76_10355, QY76_17185; 3-isopropylmalate/(R)-2-methylmalate dehydratase small subunit: QY76_10350, leuD.
(3) (2R,3S)-3-Isopropylmalate => 4-Methyl-2-oxopentanoate. (2R,3S)-3-Isopropylmalate + NAD+ <=> (2S)-2-Isopropyl-3-oxosuccinate + NADH + H+ (R04426, EC 1.1.1.85). Catalysed by 3-isopropylmalate dehydrogenase: QY76_17180. Then: 4-Methyl-2-oxopentanoate + CO2 <=> (2S)-2-Isopropyl-3-oxosuccinate (R01652). Non-enzymatic.

[Isoleucine biosynthesis, pyruvate => 2-oxobutanoate (module M00535, partly present)]
(1) Pyruvate => (R)-2-Methylmalate. Reaction R07399.
(2) (R)-2-Methylmalate => 2-Methylmaleate. (R)-2-Methylmalate <=> 2-Methylmaleate + H2O (R03896, EC 4.2.1.35). Catalysed by 3-isopropylmalate/(R)-2-methylmalate dehydratase large subunit: QY76_10355, QY76_17185; 3-isopropylmalate/(R)-2-methylmalate dehydratase small subunit: QY76_10350, leuD.
(3) 2-Methylmaleate => D-erythro-3-Methylmalate. 2-Methylmaleate + H2O <=> D-erythro-3-Methylmalate (R03898, EC 4.2.1.35). Catalysed by 3-isopropylmalate/(R)-2-methylmalate dehydratase large subunit: QY76_10355, QY76_17185; 3-isopropylmalate/(R)-2-methylmalate dehydratase small subunit: QY76_10350, leuD.
(4) D-erythro-3-Methylmalate => 2-Oxobutanoate. 2-Oxobutanoate + CO2 + NADH + H+ <=> D-erythro-3-Methylmalate + NAD+ (R00994, EC 1.1.1.85). Catalysed by 3-isopropylmalate dehydrogenase: QY76_17180.

[Further reactions]
  L-Aspartate => 4-Phospho-L-aspartate. ATP + L-Aspartate <=> ADP + 4-Phospho-L-aspartate (R00480, EC 2.7.2.4). Catalysed by aspartate kinase: QY76_01800.
  4-Phospho-L-aspartate => L-Aspartate 4-semialdehyde. L-Aspartate 4-semialdehyde + Orthophosphate + NADP+ <=> 4-Phospho-L-aspartate + NADPH + H+ (R02291, EC 1.2.1.11). Catalysed by aspartate-semialdehyde dehydrogenase: QY76_03760.
  2-Oxoglutarate <=> L-Glutamate. L-Alanine + 2-Oxoglutarate <=> Pyruvate + L-Glutamate (R00258, EC 2.6.1.2). Catalysed by alanine-synthesizing transaminase: QY76_08410.
  Links 2-Oxoglutarate + L-Phenylalanine and L-Glutamate + Phenylpyruvate. L-Phenylalanine + 2-Oxoglutarate <=> Phenylpyruvate + L-Glutamate (R00694, EC 2.6.1.1). Catalysed by aspartate aminotransferase: QY76_14065.
  Links 2-Oxoglutarate + L-Tyrosine and L-Glutamate + 3-(4-Hydroxyphenyl)pyruvate. L-Tyrosine + 2-Oxoglutarate <=> 3-(4-Hydroxyphenyl)pyruvate + L-Glutamate (R00734, EC 2.6.1.1). Catalysed by aspartate aminotransferase: QY76_14065.
  2-Oxoglutarate => Succinyl-CoA. 2-Oxoglutarate + CoA + NAD+ <=> Succinyl-CoA + CO2 + NADH + H+ (R08549, EC 1.2.1.105). Catalysed by 2-oxoglutarate dehydrogenase E1 component: QY76_07600; dihydrolipoyl dehydrogenase: QY76_03160, QY76_16980; 2-oxoglutarate dehydrogenase E2 component (dihydrolipoamide succinyltransferase): QY76_07605.
  2-Oxoadipate => Glutaryl-CoA. 2-Oxoadipate + CoA + NAD+ <=> Glutaryl-CoA + CO2 + NADH + H+ (R01933, EC 1.2.1.-). Catalysed by dihydrolipoyl dehydrogenase: QY76_03160, QY76_16980; 2-oxoglutarate dehydrogenase E2 component (dihydrolipoamide succinyltransferase): QY76_07605.
  Pyruvate => Acetyl-CoA. Pyruvate + CoA + NAD+ <=> Acetyl-CoA + CO2 + NADH + H+ (R00209, EC 1.2.1.104). Catalysed by pyruvate dehydrogenase E1 component: aceE (QY76_16990); dihydrolipoyl dehydrogenase: QY76_03160, QY76_16980; pyruvate dehydrogenase E2 component (dihydrolipoyllysine-residue acetyltransferase): aceF (QY76_16985).
  3-Methyl-2-oxobutanoic acid => 2-Methylpropanoyl-CoA. 3-Methyl-2-oxobutanoic acid + CoA + NAD+ <=> 2-Methylpropanoyl-CoA + CO2 + NADH + H+ (R01210, EC 1.2.1.25). Catalysed by dihydrolipoyl dehydrogenase: QY76_03160, QY76_16980.
  2-Oxobutanoate <=> (S)-2-Aminobutanoate. (S)-2-Aminobutanoate + 2-Oxoglutarate <=> 2-Oxobutanoate + L-Glutamate (R10991, EC 2.6.1.42). Catalysed by branched-chain amino acid aminotransferase: QY76_02405.
  (S)-3-Methyl-2-oxopentanoic acid => (S)-2-Methylbutanoyl-CoA. (S)-3-Methyl-2-oxopentanoic acid + CoA + NAD+ <=> (S)-2-Methylbutanoyl-CoA + CO2 + NADH + H+ (R03171, EC 1.2.1.25). Catalysed by dihydrolipoyl dehydrogenase: QY76_03160, QY76_16980.
  Oxaloacetate <=> L-Aspartate. L-Aspartate + 2-Oxoglutarate <=> Oxaloacetate + L-Glutamate (R00355, EC 2.6.1.1). Catalysed by aspartate aminotransferase: QY76_14065.
  alpha-Isopropylmalate => (2R,3S)-3-Isopropylmalate. (2R,3S)-3-Isopropylmalate <=> alpha-Isopropylmalate (R10170, EC 4.2.1.33). Catalysed by 3-isopropylmalate/(R)-2-methylmalate dehydratase large subunit: QY76_10355, QY76_17185; 3-isopropylmalate/(R)-2-methylmalate dehydratase small subunit: QY76_10350, leuD.
  (2R,3S)-3-Isopropylmalate => 4-Methyl-2-oxopentanoate. (2R,3S)-3-Isopropylmalate + NAD+ <=> 4-Methyl-2-oxopentanoate + CO2 + NADH + H+ (R10052, EC 1.1.1.85). Catalysed by 3-isopropylmalate dehydrogenase: QY76_17180.
  4-Methyl-2-oxopentanoate <=> L-Leucine. L-Leucine + 2-Oxoglutarate <=> 4-Methyl-2-oxopentanoate + L-Glutamate (R01090, EC 2.6.1.42). Catalysed by branched-chain amino acid aminotransferase: QY76_02405.
  4-Methyl-2-oxopentanoate => 3-Methylbutanoyl-CoA. 4-Methyl-2-oxopentanoate + CoA + NAD+ <=> 3-Methylbutanoyl-CoA + CO2 + NADH + H+ (R01651, EC 1.2.1.25). Catalysed by dihydrolipoyl dehydrogenase: QY76_03160, QY76_16980.
  2-(2'-Methylthio)ethylmalic acid <=> 3-(2'-Methylthio)ethylmalic acid (R08620, EC 4.2.1.170). Catalysed by 3-isopropylmalate/(R)-2-methylmalate dehydratase large subunit: QY76_10355, QY76_17185.
  Links 2-Oxo-5-methylthiopentanoic acid and Homomethionine. 2-Oxo-5-methylthiopentanoic acid + L-Amino acid <=> Homomethionine + 2-Oxo acid (R08622, EC 2.6.1.-). Catalysed by branched-chain amino acid aminotransferase: QY76_02405.
  2-(3'-Methylthio)propylmalic acid <=> 3-(3'-Methylthio)propylmalic acid (R08624, EC 4.2.1.170). Catalysed by 3-isopropylmalate/(R)-2-methylmalate dehydratase large subunit: QY76_10355, QY76_17185.
  Links 2-Oxo-6-methylthiohexanoic acid and Dihomomethionine. 2-Oxo-6-methylthiohexanoic acid + L-Amino acid <=> Dihomomethionine + 2-Oxo acid (R08626, EC 2.6.1.-). Catalysed by branched-chain amino acid aminotransferase: QY76_02405.
  2-(4'-Methylthio)butylmalic acid <=> 3-(4'-Methylthio)butylmalic acid (R08628, EC 4.2.1.170). Catalysed by 3-isopropylmalate/(R)-2-methylmalate dehydratase large subunit: QY76_10355, QY76_17185.
  2-(5'-Methylthio)pentylmalic acid <=> 3-(5'-Methylthio)pentylmalic acid (R08634, EC 4.2.1.170). Catalysed by 3-isopropylmalate/(R)-2-methylmalate dehydratase large subunit: QY76_10355, QY76_17185.
  2-(6'-Methylthio)hexylmalic acid <=> 3-(6'-Methylthio)hexylmalic acid (R08641, EC 4.2.1.170). Catalysed by 3-isopropylmalate/(R)-2-methylmalate dehydratase large subunit: QY76_10355, QY76_17185.
  2-(7'-Methylthio)heptylmalic acid <=> 3-(7'-Methylthio)heptylmalic acid (R08645, EC 4.2.1.170). Catalysed by 3-isopropylmalate/(R)-2-methylmalate dehydratase large subunit: QY76_10355, QY76_17185.

[Modules complete in this genome]
  Valine/isoleucine biosynthesis, pyruvate => valine / 2-oxobutanoate => isoleucine (M00019)
  Ornithine biosynthesis, glutamate => ornithine (M00028)
  Citrate cycle, first carbon oxidation, oxaloacetate => 2-oxoglutarate (M00010)
  Leucine biosynthesis, 2-oxoisovalerate => 2-oxoisocaproate (M00432)
  Pyruvate oxidation, pyruvate => acetyl-CoA (M00307)
